One subsystem of universe_bacteria (cdanielmachado/carveme), a genome-scale metabolic model of an organism or community that the file does not name: 5 reactions.
The model file names no subsystems; reactions are grouped by the subsystem or pathway that their identifiers have in BiGG, VMH, KEGG or MetaCyc, so a group may be only a fragment of its pathway.

1. ORNR
   Ornithine => D-Ornithine  (cytosol)

2. O45AM
   D-Ornithine => (2R,4S)-2,4-diaminopentanoate + H+  (cytosol)

3. DOP1
   (2R,4S)-2,4-diaminopentanoate + H2O + NADP+ => 2-amino-4-oxopentanoate + NADPH + Ammonium  (cytosol)

4. A24T
   2-amino-4-oxopentanoate + CoA => Acetyl-CoA + D-Alanine  (cytosol)

5. DOP2
   (2R,4S)-2,4-diaminopentanoate + H2O + NAD+ => 2-amino-4-oxopentanoate + NADH + Ammonium  (cytosol)

Subsystem: D-Arginine and D-ornithine metabolism